filtered-Reactions.tbl (DriesClose/Validation-PaRMMoSaHN): L-lysine degradation X
Organism: an organism or community that the file does not name
3 reactions and 3 genes.

1. L-lysine carboxy-lyase (cadaverine-forming), EC 4.1.1.18
   H+ + L-Lysine -> CO2 + Cadaverine  (cytosol)

2. putrescine:2-oxoglutarate aminotransferase, EC 2.6.1.82
   2-Oxoglutarate + Putrescine -> L-Glutamate + 4-Aminobutanal  (cytosol)
   Genes: BCPNCO_02075 or BCPNCO_07445 or BCPNCO_12225

3. rxn05118, EC 2.6.1.82
   4-Aminobutanal <-> H2O + 1-Pyrroline  (cytosol)
   Genes: BCPNCO_02075 or BCPNCO_07445 or BCPNCO_12225